One subsystem of Phycisphaera-mikurensis (paromita98/RECONSTRUCTION-OF-GENOME-SCALE-METABOLIC-MODEL), a genome-scale metabolic model of Phycisphaera mikurensis: 3 reactions and 1 gene.

1. 3-oxoadipate:NAD+ oxidoreductase, EC 1.3.1.32
   H+ + NADH + Maleylacetate -> NAD + 3-Oxoadipate  (cytosol)
   Genes: NC_017080_1_3040676_3042100
   KEGG R02988; MetaNetX MNXR107871

2. 3-oxoadipate:NADP+ oxidoreductase, EC 1.3.1.32
   H+ + NADPH + Maleylacetate -> NADP + 3-Oxoadipate  (cytosol)
   Genes: NC_017080_1_3040676_3042100
   KEGG R02989; MetaNetX MNXR107872

3. maleylacetate reductase, EC 1.3.1.32
   H+ + NADH + 5-Methylmaleylacetate -> NAD + 2-Methyl-3-oxoadipate  (cytosol)
   Genes: NC_017080_1_3040676_3042100

Subsystem: gamma-hexachlorocyclohexane degradation